Cardiolipin Biosynthesis CL(a-15:0/18:2(9Z,11Z)/a-21:0/25:0) (SMP0702197)

Organism: Rattus norvegicus
Category: Metabolite Pathway / Metabolic
Propagated by homology from SMP0242027

Summary
Cardiolipin (CL) is an important component of the inner mitochondrial membrane where it constitutes about 20% of the total lipid composition. It is essential for the optimal function of numerous enzymes that are involved in mitochondrial energy metabolism (Wikipedia). Cardiolipin biosynthesis occurs mainly in the mitochondria, but there also exists an alternative synthesis route for CDP-diacylglycerol that takes place in the endoplasmic reticulum. This second route may supplement this pathway. All membrane-localized enzymes are coloured dark green in the image. First, dihydroxyacetone phosphate (or glycerone phosphate) from glycolysis is used by the cytosolic enzyme glycerol-3-phosphate dehydrogenase [NAD(+)] to synthesize sn-glycerol 3-phosphate. Second, the mitochondrial outer membrane enzyme glycerol-3-phosphate acyltransferase esterifies an acyl-group to the sn-1 position of sn-glycerol 3-phosphate to form 1-acyl-sn-glycerol 3-phosphate (lysophosphatidic acid or LPA). Third, the enzyme 1-acyl-sn-glycerol-3-phosphate acyltransferase converts LPA into phosphatidic acid (PA or 1,2-diacyl-sn-glycerol 3-phosphate) by esterifying an acyl-group to the sn-2 position of the glycerol backbone. PA is then transferred to the inner mitochondrial membrane to continue cardiolipin synthesis. Fourth, magnesium-dependent phosphatidate cytidylyltransferase catalyzes the conversion of PA into CDP-diacylglycerol. Fifth, CDP-diacylglycerol--glycerol-3-phosphate 3-phosphatidyltransferase synthesizes phosphatidylglycerophosphate (PGP). Sixth, phosphatidylglycerophosphatase and protein-tyrosine phosphatase dephosphorylates PGP to form phosphatidylglycerol (PG). Last, cardiolipin synthase catalyzes the synthesis of cardiolipin by transferring a phosphatidyl group from a second CDP-diacylglycerol to PG. It requires a divalent metal cation cofactor.

References
PMID 15057822, PMID 22673903, PMID 15489334, PMID 15632090